One subsystem of Lactobacillus sakei subsp. sakei DSM 20017 = JCM 1157 (Tjmoutinho/Lactobacillus), a genome-scale metabolic model of Latilactobacillus sakei subsp. sakei DSM 20017 = JCM 1157: 4 reactions and 1 gene.
The model file names no subsystems; reactions are grouped by the subsystem or pathway that their identifiers have in BiGG, VMH, KEGG or MetaCyc, so a group may be only a fragment of its pathway.

1. acetyl-CoA:propanoyl-CoA 2-C-acetyltransferase, EC 2.3.1.16, 2.3.1.9
   Acetyl-CoA + Propionyl-CoA ⇌ CoA + 2-Methylacetoacetyl-CoA  (cytosol)
   Genes: 1423833_._3_._peg_._1097

2. (2S,3S)-3-hydroxy-2-methylbutanoyl-CoA:NAD+ oxidoreductase, EC 1.1.1.178, 1.1.1.35
   NADH + H+ + 2-Methylacetoacetyl-CoA → NAD + 2-methyl-3-hydroxy-butyryl-CoA  (cytosol)

3. (2S,3S)-3-Hydroxy-2-methylbutanoyl-CoA hydro-liase, EC 4.2.1.17
   2-methyl-3-hydroxy-butyryl-CoA → H2O + Tiglyl-CoA  (cytosol)

4. L-leucine:NAD+ oxidoreductase(deaminating), EC 1.4.1.9
   H2O + NAD + L-Leucine → NADH + NH3 + H+ + 4MOP  (cytosol)

Subsystem: Valine, leucine and isoleucine degradation